trans-caffeate degradation (aerobic) in Hyphomicrobium nitrativorans
Subsystem of Hyphomicrobium-nitrativorans (paromita98/RECONSTRUCTION-OF-GENOME-SCALE-METABOLIC-MODEL), a genome-scale metabolic model of Hyphomicrobium nitrativorans. It holds 8 reactions.

1. 4-Coumarate:CoA ligase (AMP-forming), EC 6.2.1.12
   ATP + CoA + 4-Coumarate => H+ + AMP + PPi + 4-Coumaroyl-CoA  (cytosol)
   KEGG R01616; MetaNetX MNXR94998

2. Caffeate:CoA ligase (AMP-forming), EC 6.2.1.12
   ATP + CoA + Caffeate => H+ + AMP + PPi + Caffeoyl-CoA  (cytosol)
   KEGG R01943; MetaNetX MNXR96446

3. Ferulate:CoA ligase (AMP-forming), EC 6.2.1.34
   ATP + CoA + Ferulate => H+ + AMP + PPi + Feruloyl-CoA  (cytosol)
   KEGG R02194; MetaNetX MNXR99582

4. Sinapate:CoA ligase (AMP-forming), EC 6.2.1.12
   ATP + CoA + Sinapate => H+ + AMP + PPi + Sinapoyl-CoA  (cytosol)
   KEGG R02221; MetaNetX MNXR107386

5. trans-Cinnamate:CoA ligase (AMP-forming), EC 6.2.1.12
   ATP + CoA + (E)-Cinnamate => H+ + AMP + PPi + Cinnamoyl-CoA  (cytosol)
   KEGG R02255; MetaNetX MNXR107411

6. vanillin:NAD oxidoreductase, EC 1.2.1.67
   H2O + NAD + Vanillin => 2 H+ + NADH + Vanillate  (cytosol)
   KEGG R05699; MetaNetX MNXR105208

7. 4-coumarate:CoA ligase (AMP-forming), EC 6.2.1.12
   ATP + CoA + 5-Hydroxyferulate => AMP + PPi + 5-Hydroxyferuloyl-CoA  (cytosol)
   KEGG R06583; MetaNetX MNXR110369

8. Vanillin: NAD oxidoreductase (34dhbald), EC 1.2.1.67
   H2O + NAD + Protocatechualdehyde <=> H+ + NADH + Protocatechuate  (cytosol)